Automatically generated from KEGG database (eljungqvist/eciGEL): Styrene degradation
Organism: an organism or community that the file does not name
3 reactions and 3 genes.

reaction | equation | compartment | EC | gene rule | PMID
R02536: Phenylacetaldehyde:NAD+ oxidoreductase | H2O + NAD+ + Phenylacetaldehyde => NADH + 2 H+ + Phenylacetic acid | cytosol | 1.2.1.5, 1.2.1.39 | IB49_05715 | -
R02540: 2-phenylacetamide amidohydrolase | H2O + 2-Phenylacetamide => Ammonia + H+ + Phenylacetic acid | cytosol | 3.5.1.4 | IB49_11830 or IB49_03125 | -
R05551: AMID5 | H2O + Acrylamide => Ammonia + H+ + Acrylic acid | cytosol | 3.5.1.4 | IB49_11830 or IB49_03125 | -

Genes: IB49_05715, IB49_11830, IB49_03125